Photobacterium profundum SS9 (ModelSEED/ProjectNotebooks): Glycerolipid metabolism
Organism: Photobacterium profundum SS9
3 reactions and 9 genes.
The model file names no subsystems; reactions are grouped by the subsystem or pathway that their identifiers have in BiGG, VMH, KEGG or MetaCyc, so a group may be only a fragment of its pathway.

1. Glycerol:NAD+ oxidoreductase, EC 1.1.1.-, 1.1.1.1, 1.1.1.21
   NAD + Glycerol <-> NADH + D-Glyceraldehyde + H+  (cytosol)
   Genes: peg_3341 or peg_4794 or peg_921 or peg_2292

2. D-Glyceraldehyde:NAD+ oxidoreductase, EC 1.2.1.3
   NAD + H2O + D-Glyceraldehyde <-> Glycerate + NADH + 2 H+  (cytosol)
   Genes: peg_2350 or peg_322 or peg_1763 or peg_922

3. ATP:glycerol 3-phosphotransferase, EC 2.7.1.30
   ATP + Glycerol <-> Glycerol-3-phosphate + ADP  (cytosol)
   Genes: peg_2471